Ectocarpus_Saccharina_orthofinder (natJimenez/eukaryo_methods): NAD salvage pathway I (PNC VI cycle)
Organism: an organism or community that the file does not name
4 reactions and 4 genes.

reaction | equation | compartment | EC | gene rule | PMID
NAD+ diphosphatase | NAD+ + H2O → AMP + 2 H+ + β-nicotinamide D-ribonucleotide | cytosol | - | CBJ29960.1 | -
nicotinate phosphoribosyltransferase | H2O + nicotinate + 5-phospho-α-D-ribose 1-diphosphate + ATP → β-nicotinate D-ribonucleotide + ADP + phosphate + diphosphate | cytosol | - | CBN77144.1 | -
nicotinate-mononucleotide adenylyltransferase | ATP + β-nicotinate D-ribonucleotide + H+ → diphosphate + nicotinate adenine dinucleotide | cytosol | - | CBJ49041.1 | -
NAD+ synthetase, glutamine dependent | nicotinate adenine dinucleotide + L-glutamine + H2O + ATP → H+ + L-glutamate + AMP + diphosphate + NAD+ | cytosol | - | CBJ26317.1 | -